Path2Models BMID000000141307: Benzoxazinoid biosynthesis
Organism: Isoptericola variabilis (strain 225)
1 reaction and 3 genes.
The model assigns no subsystems; reactions are grouped by the KEGG pathway of their KEGG reaction, so a group may be only a fragment of its pathway. Arrows are two-way because the pipeline did not curate directions.

1. (1S,2R)-1-C-(indol-3-yl)glycerol 3-phosphate D-glyceraldehyde-3-phosphate-lyase (MNXR5141_i), EC 4.1.2.8, 4.2.1.20
   indole + D-glyceraldehyde 3-phosphate <=> (1S,2R)-1-C-(indol-3-yl)glycerol 3-phosphate(2-)  (intracellular)
   Genes: Isova_1462 or MetaCyc_GI39_1486_MONOMER or MetaCyc_GI39_1487_MONOMER
   KEGG R02340